One subsystem of 486.36 (emmamglass/PATHGENN), a genome-scale metabolic model of Neisseria lactamica: 5 reactions and 2 genes.
The model file names no subsystems; reactions are grouped by the subsystem or pathway that their identifiers have in BiGG, VMH, KEGG or MetaCyc, so a group may be only a fragment of its pathway.
Gene identifiers with a prefix, such as aua:M673_10040, appear to be sequence matches in KEGG and can belong to other species.

reaction | equation | compartment | EC | gene rule | PMID
4-carboxymethylenebut-2-en-4-olide lactonohydrolase | trans-4-Carboxymethylenebut-2-en-4-olide + H2O <-> Maleylacetate + H+ | cytosol | 3.1.1.45 | aua:M673_10040 or xba:C7S18_18470 | -
4-Carboxymethylenebut-2-en-4-olide lactonohydrolase | 4-Carboxymethylenebut-2-en-4-olide + H2O <-> H+ + Maleylacetate | cytosol | 3.1.1.45 | aua:M673_10040 or xba:C7S18_18470 | -
4-carboxymethylenebut-2-en-4-olide lactonohydrolase | 2,5-Dichloro-carboxymethylenebut-2-en-4-olide + H2O -> 2,5-Dichloro-4-oxohex-2-enedioate + H+ | cytosol | 3.1.1.45 | aua:M673_10040 or xba:C7S18_18470 | -
2,3,5-trichlorodienelactone lactonohydrolase | 2,3,5-Trichlorodienelactone + H2O -> 2,3,5-Trichloromaleylacetate + H+ | cytosol | 3.1.1.45 | aua:M673_10040 or xba:C7S18_18470 | -
Protoanemonin lactonohydrolase | Protoanemonin + H2O <-> cis-Acetylacrylate + H+ | cytosol | 3.1.1.45 | aua:M673_10040 or xba:C7S18_18470 | -

Subsystem: Chlorocyclohexane and chlorobenzene degradation